Reactions with no subsystem in Saccharomyces cerevisiae S288C (part 16 of 20)
Subsystem of ecYeastGEM_LpH (SysBioChalmers/workshops), a genome-scale metabolic model of Saccharomyces cerevisiae S288C. It holds 4272 reactions and 1137 genes.

3259. draw_prot_Q99190
   36.7673 prot_pool => prot_Q99190  (cytoplasm)
   Genes: TSC13 [YDL015C]

3260. draw_prot_Q99312
   51.3295 prot_pool => prot_Q99312  (cytoplasm)
   Genes: ISN1 [YOR155C]

3261. draw_prot_Q99321
   21.5722 prot_pool => prot_Q99321  (cytoplasm)
   Genes: DDP1 [YOR163W]

3262. geranylgeranyltranstransferase
   geranylgeranyl diphosphate + isopentenyl diphosphate => diphosphate + pentaprenyl diphosphate  (cytoplasm)

3263. pentaprenyl diphosphate transport
   pentaprenyl diphosphate [cytoplasm] => pentaprenyl diphosphate [mitochondrion]

3264. pentaprenyl diphosphate transport (reversible)
   pentaprenyl diphosphate [mitochondrion] => pentaprenyl diphosphate [cytoplasm]

3265. spontaneous cis-aconitate(3-) to trans-aconitate
   cis-aconitate => trans-aconitate  (mitochondrion)

3266. spontaneous cis-aconitate(3-) to trans-aconitate (reversible)
   trans-aconitate => cis-aconitate  (mitochondrion)

3267. spontaneous cis-aconitate(3-) to trans-aconitate
   cis-aconitate => trans-aconitate  (cytoplasm)

3268. spontaneous cis-aconitate(3-) to trans-aconitate (reversible)
   trans-aconitate => cis-aconitate  (cytoplasm)

3269. fatty-acid--CoA ligase (behenate), ER membrane
   CoA + ATP + behenate => docosanoyl-CoA + AMP + diphosphate  (endoplasmic reticulum membrane)
   Genes: FAT1 [YBR041W]

3270. fatty-acid--CoA ligase (behenate), ER membrane (reversible)
   docosanoyl-CoA + AMP + diphosphate => CoA + ATP + behenate  (endoplasmic reticulum membrane)
   Genes: FAT1 [YBR041W]

3271. docosanoyl-CoA transport, cytoplasm-ER membrane (reversible)
   docosanoyl-CoA [endoplasmic reticulum membrane] => docosanoyl-CoA [cytoplasm]

3272. docosanoyl-CoA transport, cytoplasm-ER membrane
   docosanoyl-CoA [cytoplasm] => docosanoyl-CoA [endoplasmic reticulum membrane]

3273. docosanoyl-CoA transport, lipid particle-cytoplasm (reversible)
   docosanoyl-CoA [cytoplasm] => docosanoyl-CoA [lipid particle]

3274. docosanoyl-CoA transport, lipid particle-cytoplasm
   docosanoyl-CoA [lipid particle] => docosanoyl-CoA [cytoplasm]

3275. docosanoyl-CoA transport, cell envelope-cytoplasm (reversible)
   docosanoyl-CoA [cytoplasm] => docosanoyl-CoA [cell envelope]

3276. docosanoyl-CoA transport, cell envelope-cytoplasm
   docosanoyl-CoA [cell envelope] => docosanoyl-CoA [cytoplasm]

3277. fatty-acid--CoA ligase (behenate), lipid particle (reversible)
   diphosphate + AMP + docosanoyl-CoA => CoA + ATP + behenate  (lipid particle)
   Genes: FAT1 [YBR041W]

3278. fatty-acid--CoA ligase (behenate), lipid particle
   CoA + ATP + behenate => diphosphate + AMP + docosanoyl-CoA  (lipid particle)
   Genes: FAT1 [YBR041W]

3279. fatty-acid--CoA ligase (lignoceric acid), ER membrane
   CoA + ATP + lignoceric acid => tetracosanoyl-CoA + AMP + diphosphate  (endoplasmic reticulum membrane)
   Genes: FAT1 [YBR041W]

3280. fatty-acid--CoA ligase (lignoceric acid), ER membrane (reversible)
   tetracosanoyl-CoA + AMP + diphosphate => CoA + ATP + lignoceric acid  (endoplasmic reticulum membrane)
   Genes: FAT1 [YBR041W]

3281. lignoceric acid transport, ER membrane-lipid particle
   lignoceric acid [endoplasmic reticulum membrane] => lignoceric acid [lipid particle]

3282. fatty-acid--CoA ligase (lignoceric acid), lipid particle
   CoA + ATP + lignoceric acid => diphosphate + AMP + tetracosanoyl-CoA  (lipid particle)
   Genes: FAT1 [YBR041W]

3283. tetracosanoyl-CoA transport, lipid particle-cytoplasm
   tetracosanoyl-CoA [lipid particle] => tetracosanoyl-CoA [cytoplasm]

3284. tetracosanoyl-CoA transport
   tetracosanoyl-CoA [cytoplasm] => tetracosanoyl-CoA [endoplasmic reticulum]

3285. tetracosanoyl-CoA transport (reversible)
   tetracosanoyl-CoA [endoplasmic reticulum] => tetracosanoyl-CoA [cytoplasm]

3286. tetracosanoyl-CoA transport, cytoplasm-ER membrane
   tetracosanoyl-CoA [cytoplasm] => tetracosanoyl-CoA [endoplasmic reticulum membrane]

3287. tetracosanoyl-CoA transport, cytoplasm-ER membrane (reversible)
   tetracosanoyl-CoA [endoplasmic reticulum membrane] => tetracosanoyl-CoA [cytoplasm]

3288. tetracosanoyl-CoA transport, lipid particle-cytoplasm (reversible)
   tetracosanoyl-CoA [cytoplasm] => tetracosanoyl-CoA [lipid particle]

3289. fatty-acid--CoA ligase (lignoceric acid), lipid particle (reversible)
   diphosphate + AMP + tetracosanoyl-CoA => CoA + ATP + lignoceric acid  (lipid particle)
   Genes: FAT1 [YBR041W]

3290. lignoceric acid transport, ER membrane-lipid particle (reversible)
   lignoceric acid [lipid particle] => lignoceric acid [endoplasmic reticulum membrane]

3291. lignoceric acid transport, ER membrane-ER
   lignoceric acid [endoplasmic reticulum membrane] => lignoceric acid [endoplasmic reticulum]

3292. lignoceric acid transport, ER membrane-ER (reversible)
   lignoceric acid [endoplasmic reticulum] => lignoceric acid [endoplasmic reticulum membrane]

3293. lignoceric acid transport, cell envelope-ER membrane (reversible)
   lignoceric acid [endoplasmic reticulum membrane] => lignoceric acid [cell envelope]

3294. lignoceric acid transport, cell envelope-ER membrane
   lignoceric acid [cell envelope] => lignoceric acid [endoplasmic reticulum membrane]

3295. tetracosanoyl-CoA transport, cell envelope-cytoplasm (reversible)
   tetracosanoyl-CoA [cytoplasm] => tetracosanoyl-CoA [cell envelope]

3296. tetracosanoyl-CoA transport, cell envelope-cytoplasm
   tetracosanoyl-CoA [cell envelope] => tetracosanoyl-CoA [cytoplasm]

3297. fatty-acid--CoA ligase (cerotic acid), ER membrane
   CoA + ATP + cerotic acid => hexacosanoyl-CoA + AMP + diphosphate  (endoplasmic reticulum membrane)
   Genes: FAT1 [YBR041W]

3298. fatty-acid--CoA ligase (cerotic acid), ER membrane (reversible)
   hexacosanoyl-CoA + AMP + diphosphate => CoA + ATP + cerotic acid  (endoplasmic reticulum membrane)
   Genes: FAT1 [YBR041W]

3299. cerotic acid transport, ER membrane-lipid particle
   cerotic acid [endoplasmic reticulum membrane] => cerotic acid [lipid particle]

3300. fatty-acid--CoA ligase (cerotic acid), lipid particle
   CoA + ATP + cerotic acid => diphosphate + AMP + hexacosanoyl-CoA  (lipid particle)
   Genes: FAT1 [YBR041W]

3301. hexacosanoyl-CoA transport, lipid particle-cytoplasm
   hexacosanoyl-CoA [lipid particle] => hexacosanoyl-CoA [cytoplasm]

3302. hexacosanoyl-CoA transport
   hexacosanoyl-CoA [cytoplasm] => hexacosanoyl-CoA [endoplasmic reticulum]

3303. hexacosanoyl-CoA transport (reversible)
   hexacosanoyl-CoA [endoplasmic reticulum] => hexacosanoyl-CoA [cytoplasm]

3304. hexacosanoyl-CoA transport, cytoplasm-ER membrane
   hexacosanoyl-CoA [cytoplasm] => hexacosanoyl-CoA [endoplasmic reticulum membrane]

3305. hexacosanoyl-CoA transport, cytoplasm-ER membrane (reversible)
   hexacosanoyl-CoA [endoplasmic reticulum membrane] => hexacosanoyl-CoA [cytoplasm]

3306. hexacosanoyl-CoA transport, lipid particle-cytoplasm (reversible)
   hexacosanoyl-CoA [cytoplasm] => hexacosanoyl-CoA [lipid particle]

3307. fatty-acid--CoA ligase (cerotic acid), lipid particle (reversible)
   diphosphate + AMP + hexacosanoyl-CoA => CoA + ATP + cerotic acid  (lipid particle)
   Genes: FAT1 [YBR041W]

3308. cerotic acid transport, ER membrane-lipid particle (reversible)
   cerotic acid [lipid particle] => cerotic acid [endoplasmic reticulum membrane]

3309. cerotic acid transport, ER membrane-ER
   cerotic acid [endoplasmic reticulum membrane] => cerotic acid [endoplasmic reticulum]

3310. cerotic acid transport, ER membrane-ER (reversible)
   cerotic acid [endoplasmic reticulum] => cerotic acid [endoplasmic reticulum membrane]

3311. cerotic acid transport, cell envelope-ER membrane (reversible)
   cerotic acid [endoplasmic reticulum membrane] => cerotic acid [cell envelope]

3312. cerotic acid transport, cell envelope-ER membrane
   cerotic acid [cell envelope] => cerotic acid [endoplasmic reticulum membrane]

3313. hexacosanoyl-CoA transport, cell envelope-cytoplasm (reversible)
   hexacosanoyl-CoA [cytoplasm] => hexacosanoyl-CoA [cell envelope]

3314. hexacosanoyl-CoA transport, cell envelope-cytoplasm
   hexacosanoyl-CoA [cell envelope] => hexacosanoyl-CoA [cytoplasm]

3315. (R)-mevalonate transport
   (R)-mevalonate [extracellular] => (R)-mevalonate [cytoplasm]

3316. (R)-mevalonate transport (reversible)
   (R)-mevalonate [cytoplasm] => (R)-mevalonate [extracellular]

3317. (R,R)-butanediol transport
   (R,R)-2,3-butanediol [cytoplasm] => (R,R)-2,3-butanediol [extracellular]

3318. (R,R)-butanediol transport (reversible)
   (R,R)-2,3-butanediol [extracellular] => (R,R)-2,3-butanediol [cytoplasm]

3319. 5-formyltetrahydrofolic acid transport
   5-formyltetrahydrofolic acid [extracellular] => 5-formyltetrahydrofolic acid [cytoplasm]

3320. 5-formyltetrahydrofolic acid transport (reversible)
   5-formyltetrahydrofolic acid [cytoplasm] => 5-formyltetrahydrofolic acid [extracellular]

3321. choline transport
   choline [extracellular] + H+ [extracellular] => choline [cytoplasm] + H+ [cytoplasm]
   Genes: HNM1 [YGL077C]

3322. Protein PNS1 (pH nine-sensitive protein 1)
   choline [cytoplasm] => choline [extracellular]
   Genes: PNS1 [YOR161C]

3323. Protein PNS1 (pH nine-sensitive protein 1) (reversible)
   choline [extracellular] => choline [cytoplasm]
   Genes: PNS1 [YOR161C]

3324. choline transport (reversible)
   choline [cytoplasm] => choline [cell envelope]
   Genes: HNM1 [YGL077C] or PNS1 [YOR161C]

3325. choline transport
   choline [cell envelope] => choline [cytoplasm]
   Genes: HNM1 [YGL077C] or PNS1 [YOR161C]

3326. CTP transport
   CMP [mitochondrion] + CTP [cytoplasm] + H+ [cytoplasm] => CMP [cytoplasm] + CTP [mitochondrion] + H+ [mitochondrion]
   Genes: RIM2 [YBR192W]

3327. CTP/CMP antiport
   CMP [mitochondrion] + CTP [cytoplasm] + 2 H+ [cytoplasm] => CMP [cytoplasm] + CTP [mitochondrion] + 2 H+ [mitochondrion]
   Genes: RIM2 [YBR192W]

3328. ergosterol transport
   ergosterol [extracellular] => ergosterol [cytoplasm]
   Genes: PDR11 [YIL013C] or AUS1 [YOR011W]

3329. ergosterol transport
   ergosterol [cytoplasm] => ergosterol [lipid particle]

3330. ergosterol transport (reversible)
   ergosterol [lipid particle] => ergosterol [cytoplasm]

3331. ergosterol transport
   ergosterol [cytoplasm] => ergosterol [cell envelope]
   Genes: PDR11 [YIL013C] or AUS1 [YOR011W]

3332. ergosterol transport
   ergosterol [cell envelope] => ergosterol [cytoplasm]
   Genes: PDR11 [YIL013C] or AUS1 [YOR011W]

3333. ergosterol transport, cytoplasm-ER membrane
   ergosterol [cytoplasm] => ergosterol [endoplasmic reticulum membrane]

3334. ergosterol transport, cytoplasm-ER membrane (reversible)
   ergosterol [endoplasmic reticulum membrane] => ergosterol [cytoplasm]

3335. ergosterol transport (reversible)
   ergosterol [cytoplasm] => ergosterol [extracellular]
   Genes: PDR11 [YIL013C] or AUS1 [YOR011W]

3336. ergosterol transport (reversible)
   ergosterol [cytoplasm] => ergosterol [endoplasmic reticulum]

3337. ergosterol transport
   ergosterol [endoplasmic reticulum] => ergosterol [cytoplasm]

3338. ergosterol transport, ER-ER membrane
   ergosterol [endoplasmic reticulum] => ergosterol [endoplasmic reticulum membrane]

3339. ergosterol transport, ER-ER membrane (reversible)
   ergosterol [endoplasmic reticulum membrane] => ergosterol [endoplasmic reticulum]

3340. ethanolamine transport
   ethanolamine [extracellular] => ethanolamine [cytoplasm]
   Genes: HNM1 [YGL077C]

3341. ethanolamine transport (reversible)
   ethanolamine [cytoplasm] => ethanolamine [extracellular]
   Genes: HNM1 [YGL077C]

3342. folic acid transport
   folate [extracellular] => folate [cytoplasm]

3343. folic acid transport (reversible)
   folate [cytoplasm] => folate [extracellular]

3344. glycero-3-phospho-1-inositol transport
   1-(sn-glycero-3-phospho)-1D-myo-inositol [extracellular] => 1-(sn-glycero-3-phospho)-1D-myo-inositol [cytoplasm]
   Genes: GIT1 [YCR098C]

3345. glycero-3-phospho-1-inositol transport (reversible)
   1-(sn-glycero-3-phospho)-1D-myo-inositol [cytoplasm] => 1-(sn-glycero-3-phospho)-1D-myo-inositol [extracellular]
   Genes: GIT1 [YCR098C]

3346. 1-(sn-glycero-3-phospho)-1D-myo-inositol transport, cell envelope-cytoplasm (reversible)
   1-(sn-glycero-3-phospho)-1D-myo-inositol [cytoplasm] => 1-(sn-glycero-3-phospho)-1D-myo-inositol [cell envelope]
   Genes: GIT1 [YCR098C]

3347. 1-(sn-glycero-3-phospho)-1D-myo-inositol transport, cell envelope-cytoplasm
   1-(sn-glycero-3-phospho)-1D-myo-inositol [cell envelope] => 1-(sn-glycero-3-phospho)-1D-myo-inositol [cytoplasm]
   Genes: GIT1 [YCR098C]

3348. glycero-3-phosphocholine transport
   sn-glycero-3-phosphocholine [extracellular] => sn-glycero-3-phosphocholine [cytoplasm]
   Genes: GIT1 [YCR098C]

3349. glycero-3-phosphocholine transport (reversible)
   sn-glycero-3-phosphocholine [cytoplasm] => sn-glycero-3-phosphocholine [extracellular]
   Genes: GIT1 [YCR098C]

3350. sn-glycero-3-phosphocholine transport, ER membrane-cytoplasm (reversible)
   sn-glycero-3-phosphocholine [cytoplasm] => sn-glycero-3-phosphocholine [endoplasmic reticulum membrane]

3351. sn-glycero-3-phosphocholine transport, ER membrane-cytoplasm
   sn-glycero-3-phosphocholine [endoplasmic reticulum membrane] => sn-glycero-3-phosphocholine [cytoplasm]

3352. sn-glycero-3-phosphocholine transport, cell envelope-cytoplasm (reversible)
   sn-glycero-3-phosphocholine [cytoplasm] => sn-glycero-3-phosphocholine [cell envelope]
   Genes: GIT1 [YCR098C]

3353. sn-glycero-3-phosphocholine transport, cell envelope-cytoplasm
   sn-glycero-3-phosphocholine [cell envelope] => sn-glycero-3-phosphocholine [cytoplasm]
   Genes: GIT1 [YCR098C]

3354. guanine transport
   guanine [extracellular] + H+ [extracellular] => guanine [cytoplasm] + H+ [cytoplasm]
   Genes: FCY2 [YER056C] or FCY21 [YER060W] or FCY22 [YER060W-A] or TPN1 [YGL186C]

3355. guanine transport
   guanine [cytoplasm] => guanine [mitochondrion]

3356. guanine transport (reversible)
   guanine [mitochondrion] => guanine [cytoplasm]

3357. guanine transport (reversible)
   guanine [cytoplasm] + H+ [cytoplasm] => guanine [extracellular] + H+ [extracellular]
   Genes: FCY2 [YER056C] or FCY21 [YER060W] or FCY22 [YER060W-A] or TPN1 [YGL186C]

3358. isopentenyl diphosphate transport
   isopentenyl diphosphate [cytoplasm] => isopentenyl diphosphate [mitochondrion]

3359. isopentenyl diphosphate transport (reversible)
   isopentenyl diphosphate [mitochondrion] => isopentenyl diphosphate [cytoplasm]

3360. L-arganine transport
   H+ [extracellular] + L-arginine [extracellular] => H+ [cytoplasm] + L-arginine [cytoplasm]
   Genes: CAN1 [YEL063C] or GAP1 [YKR039W] or ALP1 [YNL270C]

3361. L-arganine transport
   H+ [vacuole] + L-arginine [cytoplasm] => H+ [cytoplasm] + L-arginine [vacuole]
   Genes: YPQ1 [YOL092W] or VBA2 [YBR293W]

3362. Probable vacuolar amino acid transporter YPQ3 (PQ-loop repeat-containing protein 3) (Protein RTC2) (Restriction of telomere capping protein 2)
   L-arginine [vacuole] => L-arginine [cytoplasm]
   Genes: RTC2 [YBR147W] or YPQ2 [YDR352W]

3363. arginine transport
   H+ [cytoplasm] + L-arginine [cytoplasm] => H+ [mitochondrion] + L-arginine [mitochondrion]
   Genes: RTC2 [YBR147W]

3364. L-arganine transport (reversible)
   H+ [cytoplasm] + L-arginine [cytoplasm] => H+ [extracellular] + L-arginine [extracellular]
   Genes: CAN1 [YEL063C] or GAP1 [YKR039W] or ALP1 [YNL270C]

3365. Probable vacuolar amino acid transporter YPQ3 (PQ-loop repeat-containing protein 3) (Protein RTC2) (Restriction of telomere capping protein 2) (reversible)
   L-arginine [cytoplasm] => L-arginine [vacuole]
   Genes: RTC2 [YBR147W] or YPQ2 [YDR352W]

3366. ATP:L-arginine Nomega-phosphotransferase (reversible), EC 2.7.3.3
   ATP + L-arginine => ADP + H+ + N(omega)-phospho-L-arginine  (cytoplasm)

3367. ATP:L-arginine Nomega-phosphotransferase, EC 2.7.3.3
   ADP + H+ + N(omega)-phospho-L-arginine => ATP + L-arginine  (cytoplasm)

3368. L-arginine phosphate transport in/out via proton symport (reversible)
   H+ [cytoplasm] + N(omega)-phospho-L-arginine [cytoplasm] => H+ [extracellular] + N(omega)-phospho-L-arginine [extracellular]

3369. L-arginine phosphate transport in/out via proton symport
   H+ [extracellular] + N(omega)-phospho-L-arginine [extracellular] => H+ [cytoplasm] + N(omega)-phospho-L-arginine [cytoplasm]

3370. L-asparagine transport
   H+ [extracellular] + L-asparagine [extracellular] => H+ [cytoplasm] + L-asparagine [cytoplasm]
   Genes: AGP1 [YCL025C] or GNP1 [YDR508C] or GAP1 [YKR039W] or DIP5 [YPL265W]

3371. L-asparagine transport
   H+ [vacuole] + L-asparagine [cytoplasm] => H+ [cytoplasm] + L-asparagine [vacuole]
   Genes: AVT1 [YJR001W]

3372. asparagine transport
   L-asparagine [cytoplasm] => L-asparagine [mitochondrion]
   Genes: GNP1 [YDR508C]

3373. L-asparagine transport (reversible)
   H+ [cytoplasm] + L-asparagine [cytoplasm] => H+ [extracellular] + L-asparagine [extracellular]
   Genes: AGP1 [YCL025C] or GNP1 [YDR508C] or GAP1 [YKR039W] or DIP5 [YPL265W]

3374. L-asparaginase (arm)
   H2O + L-asparagine => pmet_r_0680  (extracellular)
   Genes: ASP3-1 [YLR155C] or ASP3-2 [YLR157C] or ASP3-3 [YLR158C] or ASP3-4 [YLR160C]

3375. L-aspartate transport
   H+ [vacuole] + L-aspartate [vacuole] => H+ [cytoplasm] + L-aspartate [cytoplasm]
   Genes: AVT6 [YER119C]

3376. L-glutamate transport
   H+ [vacuole] + L-glutamate [vacuole] => H+ [cytoplasm] + L-glutamate [cytoplasm]
   Genes: AVT6 [YER119C]

3377. L-histidine transport, vacuolar
   H+ [vacuole] + L-histidine [cytoplasm] => H+ [cytoplasm] + L-histidine [vacuole]
   Genes: YPQ1 [YOL092W] or VBA2 [YBR293W] or VBA3 [YCL069W] or VBA1 [YMR088C]

3378. Probable vacuolar amino acid transporter YPQ3 (PQ-loop repeat-containing protein 3) (Protein RTC2) (Restriction of telomere capping protein 2)
   L-histidine [vacuole] => L-histidine [cytoplasm]
   Genes: RTC2 [YBR147W] or YPQ2 [YDR352W]

3379. L-histidine transport, mitochondrial
   L-histidine [cytoplasm] => L-histidine [mitochondrion]
   Genes: RTC2 [YBR147W]

3380. L-histidine transport (reversible)
   H+ [cytoplasm] + L-histidine [cytoplasm] => H+ [extracellular] + L-histidine [extracellular]
   Genes: TAT1 [YBR069C] or HIP1 [YGR191W] or GAP1 [YKR039W]

3381. L-histidine transport
   H+ [extracellular] + L-histidine [extracellular] => H+ [cytoplasm] + L-histidine [cytoplasm]
   Genes: TAT1 [YBR069C] or HIP1 [YGR191W] or GAP1 [YKR039W]

3382. Probable vacuolar amino acid transporter YPQ3 (PQ-loop repeat-containing protein 3) (Protein RTC2) (Restriction of telomere capping protein 2) (reversible)
   L-histidine [cytoplasm] => L-histidine [vacuole]
   Genes: RTC2 [YBR147W] or YPQ2 [YDR352W]

3383. L-leucine transport, vacuoluar
   H+ [vacuole] + L-leucine [cytoplasm] => H+ [cytoplasm] + L-leucine [vacuole]
   Genes: AVT1 [YJR001W]

3384. L-leucine transport
   H+ [extracellular] + L-leucine [extracellular] => H+ [cytoplasm] + L-leucine [cytoplasm]
   Genes: BAP2 [YBR068C] or TAT1 [YBR069C] or AGP1 [YCL025C] or BAP3 [YDR046C] or GNP1 [YDR508C] or GAP1 [YKR039W]

3385. L-leucine transport (reversible)
   H+ [cytoplasm] + L-leucine [cytoplasm] => H+ [extracellular] + L-leucine [extracellular]
   Genes: BAP2 [YBR068C] or TAT1 [YBR069C] or AGP1 [YCL025C] or BAP3 [YDR046C] or GNP1 [YDR508C] or GAP1 [YKR039W]

3386. L-lysine transport
   H+ [vacuole] + L-lysine [cytoplasm] => H+ [cytoplasm] + L-lysine [vacuole]
   Genes: YPQ1 [YOL092W] or VBA2 [YBR293W] or VBA3 [YCL069W] or VBA1 [YMR088C]

3387. Probable vacuolar amino acid transporter YPQ3 (PQ-loop repeat-containing protein 3) (Protein RTC2) (Restriction of telomere capping protein 2)
   L-lysine [vacuole] => L-lysine [cytoplasm]
   Genes: RTC2 [YBR147W] or YPQ2 [YDR352W]

3388. lysine transport
   L-lysine [cytoplasm] => L-lysine [mitochondrion]
   Genes: RTC2 [YBR147W]

3389. L-lysine transport (reversible)
   H+ [cytoplasm] + L-lysine [cytoplasm] => H+ [extracellular] + L-lysine [extracellular]
   Genes: GAP1 [YKR039W] or LYP1 [YNL268W]

3390. L-lysine transport
   H+ [extracellular] + L-lysine [extracellular] => H+ [cytoplasm] + L-lysine [cytoplasm]
   Genes: GAP1 [YKR039W] or LYP1 [YNL268W]

3391. Probable vacuolar amino acid transporter YPQ3 (PQ-loop repeat-containing protein 3) (Protein RTC2) (Restriction of telomere capping protein 2) (reversible)
   L-lysine [cytoplasm] => L-lysine [vacuole]
   Genes: RTC2 [YBR147W] or YPQ2 [YDR352W]

3392. L-phenylalanine transport
   H+ [extracellular] + L-phenylalanine [extracellular] => H+ [cytoplasm] + L-phenylalanine [cytoplasm]
   Genes: BAP2 [YBR068C] or AGP1 [YCL025C] or BAP3 [YDR046C] or GAP1 [YKR039W] or TAT2 [YOL020W]

3393. phenylalanine transport
   L-phenylalanine [cytoplasm] => L-phenylalanine [mitochondrion]

3394. L-phenylalanine transport (reversible)
   H+ [cytoplasm] + L-phenylalanine [cytoplasm] => H+ [extracellular] + L-phenylalanine [extracellular]
   Genes: BAP2 [YBR068C] or AGP1 [YCL025C] or BAP3 [YDR046C] or GAP1 [YKR039W] or TAT2 [YOL020W]

3395. L-proline transport
   H+ [extracellular] + L-proline [extracellular] => H+ [cytoplasm] + L-proline [cytoplasm]
   Genes: GAP1 [YKR039W] or PUT4 [YOR348C]

3396. L-proline transport
   L-proline [cytoplasm] => L-proline [mitochondrion]

3397. L-proline transport (reversible)
   L-proline [mitochondrion] => L-proline [cytoplasm]

3398. L-proline transport (reversible)
   H+ [cytoplasm] + L-proline [cytoplasm] => H+ [extracellular] + L-proline [extracellular]
   Genes: GAP1 [YKR039W] or PUT4 [YOR348C]

3399. L-serine transport
   H+ [extracellular] + L-serine [extracellular] => H+ [cytoplasm] + L-serine [cytoplasm]
   Genes: AGP1 [YCL025C] or GNP1 [YDR508C] or AGP3 [YFL055W] or GAP1 [YKR039W] or DIP5 [YPL265W] or TMS1 [YDR105C]

3400. L-serine transport
   L-serine [cytoplasm] => L-serine [endoplasmic reticulum]
   Genes: GAP1 [YKR039W]

3401. L-serine transport (reversible)
   L-serine [endoplasmic reticulum] => L-serine [cytoplasm]
   Genes: GAP1 [YKR039W]

3402. serine transport
   L-serine [cytoplasm] => L-serine [mitochondrion]
   Genes: GNP1 [YDR508C]

3403. serine transport (reversible)
   L-serine [mitochondrion] => L-serine [cytoplasm]
   Genes: GNP1 [YDR508C]

3404. L-serine transport, cytoplasm-ER membrane
   L-serine [cytoplasm] => L-serine [endoplasmic reticulum membrane]
   Genes: GAP1 [YKR039W]

3405. L-serine transport, cytoplasm-ER membrane (reversible)
   L-serine [endoplasmic reticulum membrane] => L-serine [cytoplasm]
   Genes: GAP1 [YKR039W]

3406. L-serine transport (reversible)
   H+ [cytoplasm] + L-serine [cytoplasm] => H+ [extracellular] + L-serine [extracellular]
   Genes: AGP1 [YCL025C] or GNP1 [YDR508C] or AGP3 [YFL055W] or GAP1 [YKR039W] or DIP5 [YPL265W] or TMS1 [YDR105C]

3407. L-threonine transport
   H+ [extracellular] + L-threonine [extracellular] => H+ [cytoplasm] + L-threonine [cytoplasm]
   Genes: TAT1 [YBR069C] or AGP1 [YCL025C] or BAP3 [YDR046C] or GNP1 [YDR508C] or GAP1 [YKR039W]

3408. threonine transport
   L-threonine [cytoplasm] => L-threonine [mitochondrion]
   Genes: GNP1 [YDR508C]

3409. L-threonine transport, vacuoluar
   L-threonine [cytoplasm] => L-threonine [vacuole]

3410. L-threonine transport, vacuoluar (reversible)
   L-threonine [vacuole] => L-threonine [cytoplasm]

3411. L-threonine transport (reversible)
   H+ [cytoplasm] + L-threonine [cytoplasm] => H+ [extracellular] + L-threonine [extracellular]
   Genes: TAT1 [YBR069C] or AGP1 [YCL025C] or BAP3 [YDR046C] or GNP1 [YDR508C] or GAP1 [YKR039W]

3412. L-tryptophan transport
   H+ [extracellular] + L-tryptophan [extracellular] => H+ [cytoplasm] + L-tryptophan [cytoplasm]
   Genes: BAP2 [YBR068C] or TAT1 [YBR069C] or BAP3 [YDR046C] or GAP1 [YKR039W] or TAT2 [YOL020W]

3413. tryptophan transport
   L-tryptophan [cytoplasm] => L-tryptophan [mitochondrion]

3414. L-tryptophan transport (reversible)
   H+ [cytoplasm] + L-tryptophan [cytoplasm] => H+ [extracellular] + L-tryptophan [extracellular]
   Genes: BAP2 [YBR068C] or TAT1 [YBR069C] or BAP3 [YDR046C] or GAP1 [YKR039W] or TAT2 [YOL020W]

3415. L-tyrosine transport
   H+ [vacuole] + L-tyrosine [cytoplasm] => H+ [cytoplasm] + L-tyrosine [vacuole]
   Genes: VBA2 [YBR293W] or AVT1 [YJR001W]

3416. L-tyrosine transport
   H+ [extracellular] + L-tyrosine [extracellular] => H+ [cytoplasm] + L-tyrosine [cytoplasm]
   Genes: BAP2 [YBR068C] or TAT1 [YBR069C] or AGP1 [YCL025C] or BAP3 [YDR046C] or GAP1 [YKR039W] or TAT2 [YOL020W]

3417. tyrosine transport
   L-tyrosine [cytoplasm] => L-tyrosine [mitochondrion]

3418. tyrosine transport
   L-tyrosine [cytoplasm] => L-tyrosine [peroxisome]

3419. tyrosine transport (reversible)
   L-tyrosine [peroxisome] => L-tyrosine [cytoplasm]

3420. L-tyrosine transport (reversible)
   H+ [cytoplasm] + L-tyrosine [cytoplasm] => H+ [extracellular] + L-tyrosine [extracellular]
   Genes: BAP2 [YBR068C] or TAT1 [YBR069C] or AGP1 [YCL025C] or BAP3 [YDR046C] or GAP1 [YKR039W] or TAT2 [YOL020W]

3421. L-valine transport
   H+ [extracellular] + L-valine [extracellular] => H+ [cytoplasm] + L-valine [cytoplasm]
   Genes: BAP2 [YBR068C] or TAT1 [YBR069C] or AGP1 [YCL025C] or BAP3 [YDR046C] or GAP1 [YKR039W]

3422. valine transport
   L-valine [cytoplasm] => L-valine [mitochondrion]

3423. valine transport (reversible)
   L-valine [mitochondrion] => L-valine [cytoplasm]

3424. L-valine transport (reversible)
   H+ [cytoplasm] + L-valine [cytoplasm] => H+ [extracellular] + L-valine [extracellular]
   Genes: BAP2 [YBR068C] or TAT1 [YBR069C] or AGP1 [YCL025C] or BAP3 [YDR046C] or GAP1 [YKR039W]

3425. nicotinate transport
   nicotinate [extracellular] => nicotinate [cytoplasm]
   Genes: TNA1 [YGR260W]

3426. nicotinate transport
   H+ [cytoplasm] + nicotinate [cytoplasm] => H+ [mitochondrion] + nicotinate [mitochondrion]

3427. nicotinate transport (reversible)
   H+ [mitochondrion] + nicotinate [mitochondrion] => H+ [cytoplasm] + nicotinate [cytoplasm]

3428. nicotinate transport (reversible)
   nicotinate [cytoplasm] => nicotinate [extracellular]
   Genes: TNA1 [YGR260W]

3429. octadecanoate (n-C18:0) transport
   stearate [cytoplasm] => stearate [peroxisome]
   Genes: PXA2 [YKL188C] and PXA1 [YPL147W]

3430. octadecanoate (n-C18:0) transport (reversible)
   stearate [peroxisome] => stearate [cytoplasm]
   Genes: PXA2 [YKL188C] and PXA1 [YPL147W]

3431. stearate [cytoplasm] SLIME rxn
   stearate => 0.283475 fatty acid backbone + 0.284483 C18:0 chain  (cytoplasm)

3432. stearate transport, cytoplasm-ER membrane
   stearate [cytoplasm] => stearate [endoplasmic reticulum membrane]

3433. stearate transport, cytoplasm-ER membrane (reversible)
   stearate [endoplasmic reticulum membrane] => stearate [cytoplasm]

3434. octadecanoate (n-C18:0) transport, cytoplasm-lipid particle
   stearate [cytoplasm] => stearate [lipid particle]

3435. octadecanoate (n-C18:0) transport, cytoplasm-lipid particle (reversible)
   stearate [lipid particle] => stearate [cytoplasm]

3436. octadecanoate (n-C18:0) transport (reversible)
   stearate [cytoplasm] => stearate [extracellular]

3437. octadecanoate (n-C18:0) transport
   stearate [extracellular] => stearate [cytoplasm]

3438. stearate transport, cell envelope-cytoplasm (reversible)
   stearate [cytoplasm] => stearate [cell envelope]

3439. stearate transport, cell envelope-cytoplasm
   stearate [cell envelope] => stearate [cytoplasm]

3440. stearate transport, mitochondrial membrane-cytoplasm (reversible)
   stearate [cytoplasm] => stearate [mitochondrial membrane]

3441. stearate transport, mitochondrial membrane-cytoplasm
   stearate [mitochondrial membrane] => stearate [cytoplasm]

3442. pantothenate transport
   (R)-pantothenate [extracellular] + H+ [extracellular] => (R)-pantothenate [cytoplasm] + H+ [cytoplasm]
   Genes: FEN2 [YCR028C]

3443. pantothenate transport (reversible)
   (R)-pantothenate [cytoplasm] + H+ [cytoplasm] => (R)-pantothenate [extracellular] + H+ [extracellular]
   Genes: FEN2 [YCR028C]

3444. potassium transport
   H+ [extracellular] + potassium [extracellular] => H+ [cytoplasm] + potassium [cytoplasm]
   Genes: NHX1 [YDR456W] or TRK1 [YJL129C]

3445. potassium transport (reversible)
   H+ [cytoplasm] + potassium [cytoplasm] => H+ [extracellular] + potassium [extracellular]
   Genes: NHX1 [YDR456W] or TRK1 [YJL129C]

3446. Vacuolar cation-chloride cotransporter 1 (Vacuolar homolog of CCC family protein 1) (reversible), EC 3.6.3.7
   potassium [cytoplasm] + sodium [cytoplasm] + chloride [cytoplasm] => sodium [vacuole] + potassium [vacuole] + chloride [vacuole]
   Genes: VHC1 [YBR235W]

3447. Vacuolar cation-chloride cotransporter 1 (Vacuolar homolog of CCC family protein 1), EC 3.6.3.7
   sodium [vacuole] + potassium [vacuole] + chloride [vacuole] => potassium [cytoplasm] + sodium [cytoplasm] + chloride [cytoplasm]
   Genes: VHC1 [YBR235W]

3448. Anion/proton exchange transporter GEF1 (CLC protein GEF1) (ClC-A) (ClC-Y1) (Voltage-gated chloride channel) [Cleaved into: GEF1 N-terminal; GEF1 C-terminal] (reversible)
   chloride [cytoplasm] => chloride [Golgi]
   Genes: GEF1 [YJR040W]

3449. Anion/proton exchange transporter GEF1 (CLC protein GEF1) (ClC-A) (ClC-Y1) (Voltage-gated chloride channel) [Cleaved into: GEF1 N-terminal; GEF1 C-terminal]
   chloride [Golgi] => chloride [cytoplasm]
   Genes: GEF1 [YJR040W]

3450. chloride transport (reversible)
   chloride [cytoplasm] => chloride [extracellular]
   Genes: BOR1 [YNL275W]

3451. chloride transport
   chloride [extracellular] => chloride [cytoplasm]
   Genes: BOR1 [YNL275W]

3452. putrescine transport
   H+ [cytoplasm] + putrescine [extracellular] => H+ [extracellular] + putrescine [cytoplasm]
   Genes: TPO1 [YLL028W] or TPO4 [YOR273C]

3453. putrescine transport
   H+ [vacuole] + putrescine [cytoplasm] => H+ [cytoplasm] + putrescine [vacuole]
   Genes: TPO1 [YLL028W] or TPO4 [YOR273C]

3454. putrescine transport (reversible)
   H+ [cytoplasm] + putrescine [vacuole] => H+ [vacuole] + putrescine [cytoplasm]
   Genes: TPO1 [YLL028W] or TPO4 [YOR273C]

3455. putrescine transport (reversible)
   H+ [extracellular] + putrescine [cytoplasm] => H+ [cytoplasm] + putrescine [extracellular]
   Genes: TPO1 [YLL028W] or TPO4 [YOR273C]

3456. spermidine transport
   H+ [cytoplasm] + spermidine [extracellular] => H+ [extracellular] + spermidine [cytoplasm]
   Genes: AGP2 [YBR132C] or DUR3 [YHL016C] or GAP1 [YKR039W] or TPO1 [YLL028W] or TPO4 [YOR273C] or SAM3 [YPL274W]

3457. spermidine transport
   H+ [vacuole] + spermidine [cytoplasm] => H+ [cytoplasm] + spermidine [vacuole]
   Genes: TPO1 [YLL028W] or TPO4 [YOR273C]

3458. spermidine transport (reversible)
   H+ [cytoplasm] + spermidine [vacuole] => H+ [vacuole] + spermidine [cytoplasm]
   Genes: TPO1 [YLL028W] or TPO4 [YOR273C]

3459. spermidine transport (reversible)
   H+ [extracellular] + spermidine [cytoplasm] => H+ [cytoplasm] + spermidine [extracellular]
   Genes: AGP2 [YBR132C] or DUR3 [YHL016C] or GAP1 [YKR039W] or TPO1 [YLL028W] or TPO4 [YOR273C] or SAM3 [YPL274W]

3460. spermine transport
   H+ [cytoplasm] + spermine [extracellular] => H+ [extracellular] + spermine [cytoplasm]
   Genes: TPO2 [YGR138C] or TPO1 [YLL028W] or TPO4 [YOR273C] or TPO3 [YPR156C]

3461. spermine transport
   H+ [vacuole] + spermine [cytoplasm] => H+ [cytoplasm] + spermine [vacuole]
   Genes: TPO2 [YGR138C] or TPO1 [YLL028W] or TPO4 [YOR273C] or TPO3 [YPR156C]

3462. spermine transport (reversible)
   H+ [cytoplasm] + spermine [vacuole] => H+ [vacuole] + spermine [cytoplasm]
   Genes: TPO2 [YGR138C] or TPO1 [YLL028W] or TPO4 [YOR273C] or TPO3 [YPR156C]

3463. spermine transport (reversible)
   H+ [extracellular] + spermine [cytoplasm] => H+ [cytoplasm] + spermine [extracellular]
   Genes: TPO2 [YGR138C] or TPO1 [YLL028W] or TPO4 [YOR273C] or TPO3 [YPR156C]

3464. taurine transport
   taurine [cytoplasm] => taurine [extracellular]

3465. taurine transport (reversible)
   taurine [extracellular] => taurine [cytoplasm]

3466. trehalose transporter
   H+ [cytoplasm] + trehalose [cytoplasm] => H+ [extracellular] + trehalose [extracellular]
   Genes: MAL11 [YGR289C]

3467. trehalose transporter (reversible)
   H+ [extracellular] + trehalose [extracellular] => H+ [cytoplasm] + trehalose [cytoplasm]
   Genes: MAL11 [YGR289C]

3468. trehalose vacuolar transport
   trehalose [cytoplasm] => trehalose [vacuole]

3469. trehalose vacuolar transport (reversible)
   trehalose [vacuole] => trehalose [cytoplasm]

3470. 1-phosphatidyl-1D-myo-inositol (1-16:0, 2-16:1) [cytoplasm] SLIME rxn
   1-phosphatidyl-1D-myo-inositol (1-16:0, 2-16:1) => 0.809028 1-phosphatidyl-1D-myo-inositol backbone + 0.256429 C16:0 chain + 0.254413 C16:1 chain  (cytoplasm)

3471. 1-phosphatidyl-1D-myo-inositol (1-16:1, 2-16:1) [cytoplasm] SLIME rxn
   1-phosphatidyl-1D-myo-inositol (1-16:1, 2-16:1) => 0.807012 1-phosphatidyl-1D-myo-inositol backbone + 0.508826 C16:1 chain  (cytoplasm)

3472. 1-phosphatidyl-1D-myo-inositol (1-18:1, 2-16:1) [cytoplasm] SLIME rxn
   1-phosphatidyl-1D-myo-inositol (1-18:1, 2-16:1) => 0.835066 1-phosphatidyl-1D-myo-inositol backbone + 0.254413 C16:1 chain + 0.282467 C18:1 chain  (cytoplasm)

3473. 1-phosphatidyl-1D-myo-inositol (1-16:0, 2-18:1) [cytoplasm] SLIME rxn
   1-phosphatidyl-1D-myo-inositol (1-16:0, 2-18:1) => 0.837082 1-phosphatidyl-1D-myo-inositol backbone + 0.256429 C16:0 chain + 0.282467 C18:1 chain  (cytoplasm)

3474. 1-phosphatidyl-1D-myo-inositol (1-16:1, 2-18:1) [cytoplasm] SLIME rxn
   1-phosphatidyl-1D-myo-inositol (1-16:1, 2-18:1) => 0.835066 1-phosphatidyl-1D-myo-inositol backbone + 0.254413 C16:1 chain + 0.282467 C18:1 chain  (cytoplasm)

3475. 1-phosphatidyl-1D-myo-inositol (1-18:1, 2-18:1) [cytoplasm] SLIME rxn
   1-phosphatidyl-1D-myo-inositol (1-18:1, 2-18:1) => 0.86312 1-phosphatidyl-1D-myo-inositol backbone + 0.564934 C18:1 chain  (cytoplasm)

3476. ergosteryl palmitoleate [endoplasmic reticulum membrane] SLIME rxn
   ergosteryl palmitoleate [endoplasmic reticulum membrane] => 0.633054 ergosterol ester backbone [endoplasmic reticulum membrane] + 0.254413 C16:1 chain [cytoplasm]

3477. ergosterol ester transport, ER membrane-cytoplasm
   ergosterol ester backbone [endoplasmic reticulum membrane] => ergosterol ester backbone [cytoplasm]

3478. ergosterol ester transport, ER membrane-cytoplasm (reversible)
   ergosterol ester backbone [cytoplasm] => ergosterol ester backbone [endoplasmic reticulum membrane]

3479. ergosteryl oleate [endoplasmic reticulum membrane] SLIME rxn
   ergosteryl oleate [endoplasmic reticulum membrane] => 0.661108 ergosterol ester backbone [endoplasmic reticulum membrane] + 0.282467 C18:1 chain [cytoplasm]

3480. palmitate [cytoplasm] SLIME rxn
   palmitate => 0.255421 fatty acid backbone + 0.256429 C16:0 chain  (cytoplasm)

3481. phosphatidylcholine (1-16:0, 2-16:1) [endoplasmic reticulum membrane] SLIME rxn
   phosphatidylcholine (1-16:0, 2-16:1) [endoplasmic reticulum membrane] => 0.732035 phosphatidylcholine backbone [endoplasmic reticulum membrane] + 0.256429 C16:0 chain [cytoplasm] + 0.254413 C16:1 chain [cytoplasm]

3482. phosphatidylcholine transport, ER membrane-cytoplasm
   phosphatidylcholine backbone [endoplasmic reticulum membrane] => phosphatidylcholine backbone [cytoplasm]

3483. phosphatidylcholine transport, ER membrane-cytoplasm (reversible)
   phosphatidylcholine backbone [cytoplasm] => phosphatidylcholine backbone [endoplasmic reticulum membrane]

3484. phosphatidylcholine (1-16:1, 2-16:1) [endoplasmic reticulum membrane] SLIME rxn
   phosphatidylcholine (1-16:1, 2-16:1) [endoplasmic reticulum membrane] => 0.730019 phosphatidylcholine backbone [endoplasmic reticulum membrane] + 0.508826 C16:1 chain [cytoplasm]

3485. phosphatidylcholine (1-18:0, 2-16:1) [endoplasmic reticulum membrane] SLIME rxn
   phosphatidylcholine (1-18:0, 2-16:1) [endoplasmic reticulum membrane] => 0.744089 phosphatidylcholine backbone [endoplasmic reticulum membrane] + 0.254413 C16:1 chain [cytoplasm] + 0.284483 C18:0 chain [cytoplasm]

3486. phosphatidylcholine (1-18:1, 2-16:1) [endoplasmic reticulum membrane] SLIME rxn
   phosphatidylcholine (1-18:1, 2-16:1) [endoplasmic reticulum membrane] => 0.742074 phosphatidylcholine backbone [endoplasmic reticulum membrane] + 0.254413 C16:1 chain [cytoplasm] + 0.282467 C18:1 chain [cytoplasm]

3487. phosphatidylcholine (1-16:0, 2-18:1) [endoplasmic reticulum membrane] SLIME rxn
   phosphatidylcholine (1-16:0, 2-18:1) [endoplasmic reticulum membrane] => 0.760089 phosphatidylcholine backbone [endoplasmic reticulum membrane] + 0.256429 C16:0 chain [cytoplasm] + 0.282467 C18:1 chain [cytoplasm]

3488. phosphatidylcholine (1-16:1, 2-18:1) [endoplasmic reticulum membrane] SLIME rxn
   phosphatidylcholine (1-16:1, 2-18:1) [endoplasmic reticulum membrane] => 0.758073 phosphatidylcholine backbone [endoplasmic reticulum membrane] + 0.254413 C16:1 chain [cytoplasm] + 0.282467 C18:1 chain [cytoplasm]

3489. phosphatidylcholine (1-18:0, 2-18:1) [endoplasmic reticulum membrane] SLIME rxn
   phosphatidylcholine (1-18:0, 2-18:1) [endoplasmic reticulum membrane] => 0.772143 phosphatidylcholine backbone [endoplasmic reticulum membrane] + 0.284483 C18:0 chain [cytoplasm] + 0.282467 C18:1 chain [cytoplasm]

3490. phosphatidylcholine (1-18:1, 2-18:1) [endoplasmic reticulum membrane] SLIME rxn
   phosphatidylcholine (1-18:1, 2-18:1) [endoplasmic reticulum membrane] => 0.770127 phosphatidylcholine backbone [endoplasmic reticulum membrane] + 0.564934 C18:1 chain [cytoplasm]